AGORA2 Escherichia coli KTE2: Xenobiotics metabolism
Organism: Escherichia coli KTE2
35 reactions and 42 genes.

reaction | equation | compartment | EC | gene rule | PMID
AMMCL: 2-Aryl-2-methylmalonate carboxy-lyase | 2-Aryl-2-methylmalonate + proton <=> 2-Arylpropionate + Carbon dioxide | cytosol | - | WP_001283461.1 or WCA_RS04760 | -
APOR: alcophosphamide:NAD+ oxidoreductase | Aldophosphamide + proton + Nicotinamide adenine dinucleotide - reduced <=> Alcophosphamide + Nicotinamide adenine dinucleotide | cytosol | - | WP_000645191.1 or WCA_RS18565 or WCA_RS09425 or WCA_RS22075 or WCA_RS14105 or WCA_RS15920 or WP_001362455.1 | -
CBZALDDH: 2-carboxybenzaldehyde dehydrogenase | Water + Nicotinamide adenine dinucleotide + o-Formylbenzoic acid <=> 2 proton + Nicotinamide adenine dinucleotide - reduced + Phthalate | cytosol | - | WCA_RS23060 or WP_000799946.1 or WP_001289182.1 | -
CHAOR: Cyclohexylamine:oxygen oxidoreductase (deaminating) | Cyclohexylamine + Water + O2 => Cyclohexanone + Hydrogen peroxide + Ammonium | cytosol | - | WP_001094406.1 or WCA_RS03805 | -
HCHACHL: (1-Hydroxycyclohexan-1-yl)acetyl-CoA cyclohexanone-lyase | (1-Hydroxycyclohexan-1-yl)acetyl-CoA <=> Acetyl-CoA + Cyclohexanone + proton | cytosol | - | WP_001013499.1 or WCA_RS15800 | -
CLPOR: cis-3-Chloro-2-propene-1-ol:NAD+ oxidoreductase | cis-3-Chloro-2-propene-1-ol + Nicotinamide adenine dinucleotide <=> cis-3-Chloroallyl aldehyde + proton + Nicotinamide adenine dinucleotide - reduced | cytosol | - | WCA_RS14105 or WP_001362455.1 or WCA_RS15920 or WCA_RS18565 or WCA_RS09425 or WP_000645191.1 or WCA_RS22075 | -
CSPRNAH: Cephalosporin-C acetylhdrolase | Cephalosporin C + Water <=> Acetate + Deacetylcephalosporin C + proton | cytosol | - | WP_001309096.1 | -
DCAMT: Malonyl-CoA:3,4-dichloroaniline N-malonyltransferase | 3,4-Dichloroaniline + Malonyl-CoA <=> N-(3,4-Dichlorophenyl)-malonamate + Coenzyme A | cytosol | - | WCA_RS09515 or WP_000187915.1 | -
DCMTHCL: Dichloromethane chloride-lyase (chloride-hydrolysing) | Dichloromethane + Water <=> 2 Hydrochloric Acid + formaldehyde | cytosol | - | WCA_RS20925 or WCA_RS01050 or WP_000281696.1 | -
FALDOR: formaldehyde:NAD+ oxidoreductase (mycothiol-formylating) | formaldehyde + Mycothiol + Nicotinamide adenine dinucleotide <=> proton + Nicotinamide adenine dinucleotide - reduced + S-Formylmycothiol | cytosol | - | WP_001289182.1 or WP_000799946.1 or WCA_RS23060 | -
DHFUAH: 5,6-dihydro-5-fluorouracil amidohydrolase | 5,6-Dihydro-5-fluorouracil + Water <=> alpha-Fluoro-beta-ureidopropionic acid + proton | cytosol | - | WCA_RS19125 or WCA_RS23810 | -
DOFCAH: 5-deoxy-5-fluorocytidine aminohydrolase | 5-Deoxy-5-fluorocytidine + Water + proton <=> 5-Deoxy-5-fluorouridine + Ammonium | cytosol | - | WCA_RS14950 | -
FASPIH: N-Formimino-L-aspartate iminohydrolase | Water + N-Formimino-L-aspartate <=> N-Formyl-L-aspartate + Ammonium | cytosol | - | WCA_RS15015 | -
FDOUPT: ATP:5-fluorodeoxyuridine 5-phosphotransferase | 5-Fluorodeoxyuridine + ATP <=> 5-Fluorodeoxyuridine monophosphate + ADP | cytosol | - | WP_001173673.1 | -
FUDNPT: ATP:5-fluorouridine 5-phosphotransferase | 5-Fluorouridine + ATP <=> 5-Fluorouridine monophosphate + ADP | cytosol | - | WP_000808352.1 or WCA_RS02715 | -
FUMNPRT: 5-fluorouridine monophosphate:diphosphate phospho-alpha-D-ribosyl-transferase | 5-Fluorouracil + proton + 5-Phospho-alpha-D-ribose 1-diphosphate <=> 5-Fluorouridine monophosphate + Diphosphate | cytosol | - | WP_000334221.1 or WCA_RS05005 | -
GEMPPT: ATP:guanidinoethyyl-methyl-phosphate phosphotransferase | ATP + Guanidinoethyl methyl phosphate <=> ADP + proton + N-Phosphoguanidinoethyl methyl phosphate | cytosol | - | WCA_RS04190 or WP_000529576.1 | -
HBZLFCL: 4-Hydroxybenzoylformate carboxy-lyase | 4-Hydroxybenzoylformate + proton <=> 4-Hydroxybenzaldehyde (iJN746) + Carbon dioxide | cytosol | - | WCA_RS07720 | -
HMR_7038: Trichloroethanol:NAD+ Oxidoreductase | Chloral Hydrate + proton + Nicotinamide adenine dinucleotide - reduced => Trichloroethanol + Water + Nicotinamide adenine dinucleotide | cytosol | 1.1.1.1 | WP_000645191.1 or WCA_RS09425 or WCA_RS18565 or WCA_RS22075 or WCA_RS14105 or WCA_RS15920 or WP_001362455.1 | -
HMSALDOR: 4-Hydroxymethylsalicylaldehyde: NAD+ Oxidoreductase | 2-Hydroxy-4-hydroxymethyl-benzaldehyde + Water + Nicotinamide adenine dinucleotide <=> 4-Hydroxymethylsalicylate + 2 proton + Nicotinamide adenine dinucleotide - reduced | cytosol | - | WCA_RS23060 or WP_000799946.1 or WP_001289182.1 | -
HNALDOR: 1-Hydroxy-2-naphthaldehyde: NAD+ Oxidoreductase | 1-Hydroxy-2-naphthaldehyde + Water + Nicotinamide adenine dinucleotide <=> 1-Hydroxy-2-naphthoate + 2 proton + Nicotinamide adenine dinucleotide - reduced | cytosol | - | WP_000799946.1 or WCA_RS23060 or WP_001289182.1 | -
HOCHCCOAH: 2-hydroxy-6-oxocyclohexane-1-carbonyl-CoA hydrolase (decyclizing) | 6-Oxo-2-hydroxycyclohexane-1-carboxyl-CoA + Water <=> 3-Hydroxypimelyl-CoA + proton | cytosol | - | WCA_RS15785 or WP_000425460.1 or WCA_RS05785 or WP_000419039.1 | -
HPTHOOR: 4-hydroxy-5-phenyltetrahydro-1,3-oxazin-2-one:NAD+ oxidoreductase | 4-Hydroxy-5-phenyltetrahydro-1,3-oxazin-2-one + Nicotinamide adenine dinucleotide <=> 5-Phenyl-1,3-oxazinane-2,4-dione + proton + Nicotinamide adenine dinucleotide - reduced | cytosol | - | WCA_RS14105 or WCA_RS15920 or WP_001362455.1 or WP_000645191.1 or WCA_RS18565 or WCA_RS09425 or WCA_RS22075 | -
IPBET: 3-Isopropylbut-3-enoyl-CoA thioesterase | 3-Isopropylbut-3-enoyl-CoA + Water <=> 3-Isopropylbut-3-enoic acid + Coenzyme A + 2 proton | cytosol | - | WCA_RS15785 or WCA_RS05785 or WP_000419039.1 or WP_000425460.1 | -
KCHCCOAH: 2-Ketocyclohexane-1-carboxyl-CoA Hydrolase | 2-Oxocyclohexane-1-carbonyl-CoA + Water <=> 2 proton + Pimeloyl-CoA | cytosol | - | WP_000425460.1 or WCA_RS05785 or WP_000419039.1 or WCA_RS15785 | -
MDOCPPT: ATP:5-methyldeoxycytidine-5-phosphate phosphotransferase | ATP + Deoxy-5-methylcytidylate <=> 5-Methyldeoxycytidine diphosphate + ADP | cytosol | - | WP_000224573.1 | -
MSALDOR: 3-Methylsalicylaldehyde: NAD+ Oxidoreductase | Water + 2-Hydroxy-3-methylbenzaldehyde + Nicotinamide adenine dinucleotide <=> 3-Methylsalicylate + 2 proton + Nicotinamide adenine dinucleotide - reduced | cytosol | - | WP_001289182.1 or WCA_RS23060 or WP_000799946.1 | -
NPTHALDOR: 1-Naphthaldehyde: NAD+ Oxidoreductase | 1-Naphthaldehyde + Water + Nicotinamide adenine dinucleotide <=> alpha-Naphthoic acid + 2 proton + Nicotinamide adenine dinucleotide - reduced | cytosol | - | WP_000799946.1 or WCA_RS23060 or WP_001289182.1 | -
NPTHLTOR: 2-Naphthaldehyde: NAD+ Oxidoreductase | 2-Naphthaldehyde + Water + Nicotinamide adenine dinucleotide <=> beta-Naphthoic acid + 2 proton + Nicotinamide adenine dinucleotide - reduced | cytosol | - | WP_001289182.1 or WP_000799946.1 or WCA_RS23060 | -
PCNH: Penicillin hydrolase | Water + Penicillin <=> proton + Penicilloic acid | cytosol | - | WCA_RS23810 or WCA_RS19125 | -
PNCLNH: Penicillin G Hydrolase | Water + Penicillin G => Benzylpenicilloic acid + proton | cytosol | - | WCA_RS19125 or WCA_RS23810 | -
PPDMCOR: 2-phenyl-1,3-propanediol monocarbamate:NAD+ oxidoreductase | 2-Phenyl-1,3-propanediol monocarbamate + Nicotinamide adenine dinucleotide <=> 3-Carbamoyl-2-phenylpropionaldehyde + proton + Nicotinamide adenine dinucleotide - reduced | cytosol | - | WCA_RS14105 or WCA_RS15920 or WP_001362455.1 or WP_000645191.1 or WCA_RS18565 or WCA_RS09425 or WCA_RS22075 | -
TCLPOR: trans-3-Chloro-2-propene-1-ol:NAD+ oxidoreductase | Nicotinamide adenine dinucleotide + trans-3-Chloro-2-propene-1-ol <=> proton + Nicotinamide adenine dinucleotide - reduced + trans-3-Chloroallyl aldehyde | cytosol | - | WP_000645191.1 or WCA_RS18565 or WCA_RS09425 or WCA_RS22075 or WCA_RS14105 or WCA_RS15920 or WP_001362455.1 | -
TIMNPOR: 6-thioinosine 5-monophosphate:NAD+ oxidoreductase | 6-Thioinosine 5-monophosphate + Water + Nicotinamide adenine dinucleotide <=> 6-Thioxanthine 5-monophosphate + proton + Nicotinamide adenine dinucleotide - reduced | cytosol | - | WP_001296289.1 | -
VMCNPT: ATP:viomycin O-phosphotransferase | ATP + Viomycin <=> ADP + proton + O-Phosphoviomycin | cytosol | - | WP_000002913.1 or WCA_RS19655 | -